A KEGG organism pathway
Organism: Citrobacter sp. LUTT5 (Prokaryotes > Bacteria > Enterobacteria > Citrobacter)
Projected from a reference pathway through KEGG orthologs, so not all of it need apply to this organism.
Only part of this genome's gene assignments is listed here.

Reaction sequence 1 (genes listed for only part of it)
1. trans-Cinnamate => cis-3-(3-Carboxyethenyl)-3,5-cyclohexadiene-1,2-diol. Reaction R06783.
2. cis-3-(3-Carboxyethenyl)-3,5-cyclohexadiene-1,2-diol => trans-2,3-Dihydroxycinnamate. cis-3-(3-Carboxyethenyl)-3,5-cyclohexadiene-1,2-diol + NAD+ <=> trans-2,3-Dihydroxycinnamate + NADH + H+ (R06785, EC 1.3.1.87). Catalysed by 2,3-dihydroxy-2,3-dihydrophenylpropionate dehydrogenase: hcaB (GUC46_06295).
3. From the substrate of step 1: trans-Cinnamate => trans-3-Hydroxycinnamate. Reaction R06781.
4. trans-3-Hydroxycinnamate => trans-2,3-Dihydroxycinnamate. Reaction R06787.
5. trans-2,3-Dihydroxycinnamate => 2-Hydroxy-6-ketononatrienedioate. trans-2,3-Dihydroxycinnamate + Oxygen <=> 2-Hydroxy-6-ketononatrienedioate (R06788, EC 1.13.11.16). Catalysed by 2,3-dihydroxyphenylpropionate 1,2-dioxygenase: mhpB (GUC46_18115).
6. 2-Hydroxy-6-ketononatrienedioate => 2-Hydroxy-2,4-pentadienoate. Reaction R06789.
7. 2-Hydroxy-2,4-pentadienoate => 4-Hydroxy-2-oxopentanoate. 2-Hydroxy-2,4-pentadienoate + H2O <=> 4-Hydroxy-2-oxopentanoate (R02601, EC 4.2.1.80). Catalysed by 2-keto-4-pentenoate hydratase: mhpD (GUC46_18105).
8. 4-Hydroxy-2-oxopentanoate => Acetaldehyde. Acetaldehyde + Pyruvate <=> 4-Hydroxy-2-oxopentanoate (R00750, EC 4.1.3.39). Catalysed by 4-hydroxy 2-oxovalerate aldolase: dmpG (GUC46_18095).
9. Acetaldehyde => Acetyl-CoA. Acetaldehyde + CoA + NAD+ <=> Acetyl-CoA + NADH + H+ (R00228, EC 1.2.1.10). Catalysed by acetaldehyde dehydrogenase / alcohol dehydrogenase: adhE (GUC46_10775).

Further reactions
* 2-Hydroxymuconate <=> gamma-Oxalocrotonate (R03966, EC 5.3.2.6). Catalysed by 4-oxalocrotonate tautomerase: pptA (GUC46_11745).
* 2-Hydroxy-5-methyl-cis,cis-muconate <=> 2-Oxo-5-methyl-cis-muconate (R05389, EC 5.3.2.6). Catalysed by 4-oxalocrotonate tautomerase: pptA.
* 3-(2,3-Dihydroxyphenyl)propanoate => 2-Hydroxy-6-oxonona-2,4-diene-1,9-dioate. 3-(2,3-Dihydroxyphenyl)propanoate + Oxygen <=> 2-Hydroxy-6-oxonona-2,4-diene-1,9-dioate (R04376, EC 1.13.11.16). Catalysed by 2,3-dihydroxyphenylpropionate 1,2-dioxygenase: mhpB.
* cis-3-(Carboxy-ethyl)-3,5-cyclo-hexadiene-1,2-diol => 3-(2,3-Dihydroxyphenyl)propanoate. cis-3-(Carboxy-ethyl)-3,5-cyclo-hexadiene-1,2-diol + NAD+ <=> 3-(2,3-Dihydroxyphenyl)propanoate + NADH + H+ (R06784, EC 1.3.1.87). Catalysed by 2,3-dihydroxy-2,3-dihydrophenylpropionate dehydrogenase: hcaB.
* 1-Hydroxymethylnaphthalene => 1-Naphthaldehyde. 1-Hydroxymethylnaphthalene + NAD+ <=> 1-Naphthaldehyde + NADH + H+ (R06917, EC 1.1.1.1). Catalysed by acetaldehyde dehydrogenase / alcohol dehydrogenase: adhE.
* (2-Naphthyl)methanol => 2-Naphthaldehyde. (2-Naphthyl)methanol + NAD+ <=> 2-Naphthaldehyde + NADH + H+ (R06927, EC 1.1.1.1). Catalysed by acetaldehyde dehydrogenase / alcohol dehydrogenase: adhE.

Name of this pathway: Degradation of aromatic compounds - Citrobacter sp. LUTT5
KEGG pathway citr01220
Class: Pathway map

Modules complete in this genome
* Trans-cinnamate degradation, trans-cinnamate => acetyl-CoA (M00545)
